One subsystem of TBepi4208Balanced (celawson87/reverseEcology), a genome-scale metabolic model of an organism or community that the file does not name: 9 reactions and 1 gene.

reaction | equation | compartment | EC | gene rule | PMID
ATP:nucleoside-diphosphate phosphatransferase | ATP + dUDP <=> ADP + dUTP | cytoplasm | 2.7.4.6 | kb|g.236069.CDS.327 | -
ATP:nucleoside-diphosphate phosphatransferase | ATP + UDP <=> ADP + UTP | cytoplasm | 2.7.4.6 | kb|g.236069.CDS.327 | -
ATP:nucleoside-diphosphate phosphatransferase | ATP + dADP <=> ADP + dATP | cytoplasm | 2.7.4.6 | kb|g.236069.CDS.327 | -
ATP:nucleoside-diphosphate phosphatransferase | ATP + CDP <=> ADP + CTP | cytoplasm | 2.7.4.6 | kb|g.236069.CDS.327 | -
ATP:nucleoside-diphosphate phosphatransferase | ATP + dCDP <=> ADP + dCTP | cytoplasm | 2.7.4.6 | kb|g.236069.CDS.327 | -
ATP:nucleoside-diphosphate phosphatransferase | ATP + IDP <=> ADP + ITP | cytoplasm | 2.7.4.6 | kb|g.236069.CDS.327 | -
ATP:nucleoside-diphosphate phosphatransferase | ATP + dTDP <=> ADP + TTP | cytoplasm | 2.7.4.6 | kb|g.236069.CDS.327 | -
ATP:nucleoside-diphosphate phosphatransferase | ATP + dGDP <=> ADP + dGTP | cytoplasm | 2.7.4.6 | kb|g.236069.CDS.327 | -
ATP:nucleoside-diphosphate phosphatransferase | ATP + GDP <=> ADP + GTP | cytoplasm | 2.7.4.6 | kb|g.236069.CDS.327 | -

Subsystem: Purine conversions|pyrimidine conversions